Fructose and mannose metabolism in Myxococcus xanthus (strain DK 1622)
Subsystem of Path2Models BMID000000140860, a genome-scale metabolic model of Myxococcus xanthus (strain DK 1622). It holds 18 reactions and 47 genes.
The model assigns no subsystems; reactions are grouped by the KEGG pathway of their KEGG reaction, so a group may be only a fragment of its pathway. Arrows are two-way because the pipeline did not curate directions.

reaction | equation | compartment | EC | gene rule | PMID
D-fructose-1,6-bisphosphate D-glyceraldehyde-3-phosphate-lyase (glycerone-phosphate-forming) | D-fructofuranose 1,6-bisphosphate(4-) ⇌ D-glyceraldehyde 3-phosphate + glycerone phosphate | intracellular | 4.1.2.13 | MXAN_RS18160 or MetaCyc_GIWU_3711_MONOMER | -
D-glyceraldehyde-3-phosphate aldose-ketose-isomerase | glycerone phosphate ⇌ D-glyceraldehyde 3-phosphate | intracellular | 5.3.1.1 | tpiA or MetaCyc_GIWU_2794_MONOMER | -
D-Fructose 1-phosphate D-glyceraldehyde-3-phosphate-lyase | D-glyceraldehyde + glycerone phosphate ⇌ D-fructofuranose 1-phosphate(2-) | intracellular | 4.1.2.13 | MXAN_RS18160 or MetaCyc_GIWU_3711_MONOMER | -
L-Fuculose-1-phosphate lactaldehyde-lyase | (S)-lactaldehyde + glycerone phosphate ⇌ L-fuculose 1-phosphate(2-) | intracellular | 4.1.2.17 | MXAN_RS30915 or MXAN_RS32595 or MetaCyc_GIWU_6333_MONOMER | -
ATP:D-fructose-6-phosphate 1-phosphotransferase | H(+) + D-fructofuranose 1,6-bisphosphate(4-) + ADP ⇌ ATP + beta-D-fructofuranose 6-phosphate(2-) | intracellular | 2.7.1.11 | MXAN_RS11465 or MXAN_RS19530 or MXAN_RS30870 or glpX or MetaCyc_GIWU_2350_MONOMER or MetaCyc_GIWU_3983_MONOMER or MetaCyc_GIWU_6322_MONOMER | -
D-Fructose-1,6-bisphosphate 1-phosphohydrolase | H2O + D-fructofuranose 1,6-bisphosphate(4-) ⇌ beta-D-fructofuranose 6-phosphate(2-) + phosphate | intracellular | 3.1.3.11 | glpX or MXAN_RS11465 or MXAN_RS19530 or MXAN_RS30870 or MetaCyc_GIWU_4419_MONOMER | -
ATP:D-fructose 6-phosphotransferase | H(+) + ADP + beta-D-fructofuranose 6-phosphate(2-) ⇌ beta-D-fructofuranose + ATP | intracellular | 2.7.1.1, 2.7.1.4 | MXAN_RS14965 or MetaCyc_GIWU_3060_MONOMER | -
diphosphate:D-fructose-6-phosphate 1-phosphotransferase | H(+) + D-fructofuranose 1,6-bisphosphate(4-) + phosphate ⇌ diphosphate(3-) + beta-D-fructofuranose 6-phosphate(2-) | intracellular | 2.7.1.90 | MXAN_RS11465 or MXAN_RS19530 or glpX or MXAN_RS30870 | -
D-mannose-6-phosphate aldose-ketose-isomerase | beta-D-fructofuranose 6-phosphate(2-) ⇌ D-mannopyranose 6-phosphate(2-) | intracellular | 5.3.1.8 | MetaCyc_GIWU_6449_MONOMER | -
Protein-N(pai)-phosphohistidine:sugar N(pai)-phosphotransferase | 2 H(+) + D-mannopyranose 6-phosphate(2-) + Protein histidine ⇌ D-mannopyranose + Protein N(pi)-phospho-L-histidine | intracellular | 2.7.1.69 | MXAN_RS31650 or MXAN_RS31655 or MXAN_RS31660 or MXAN_RS31665 | -
ATP:D-mannose 6-phosphotransferase | H(+) + D-mannopyranose 6-phosphate(2-) + ADP ⇌ D-mannopyranose + ATP | intracellular | 2.7.1.1, 2.7.1.7 | MXAN_RS31650 or MXAN_RS31655 or MXAN_RS31660 or MXAN_RS31665 | -
D-mannose 6-phosphate 1,6-phosphomutase | alpha-D-mannose 1-phosphate(2-) ⇌ D-mannopyranose 6-phosphate(2-) | intracellular | 5.4.2.8 | MXAN_RS27715 or MXAN_RS31490 or MetaCyc_GIWU_5674_MONOMER | -
GTP:alpha-D-mannose-1-phosphate guanylyltransferase | H(+) + GTP + alpha-D-mannose 1-phosphate(2-) ⇌ diphosphate(3-) + GDP-alpha-D-mannose | intracellular | 2.7.7.13 | MXAN_RS31500 or MetaCyc_GIWU_6449_MONOMER | -
GDPmannose:mannan 1,4-beta-D-mannosyltransferase | GDP(2-) + 1,4-beta-D-Mannan ⇌ 1,4-beta-D-Mannan + GDP-alpha-D-mannose | intracellular | 2.4.1.- | MXAN_RS01470 or MXAN_RS02870 or MXAN_RS04950 or MXAN_RS04955 or MXAN_RS04985 or MXAN_RS06895 or MXAN_RS11415 or MXAN_RS16820 or MXAN_RS16890 or MXAN_RS22405 or MXAN_RS22410 or MXAN_RS22420 or MXAN_RS25875 or MXAN_RS34795 or epsU or epsH or epsD or epsA | -
GDP-mannose 4,6-hydro-lyase (GDP-4-dehydro-6-deoxy-D-mannose-forming) | H2O + GDP-4-dehydro-6-deoxy-alpha-D-mannose(2-) ⇌ GDP-alpha-D-mannose | intracellular | 4.2.1.47 | gmd or MetaCyc_GIWU_5289_MONOMER | -
R00887 | mannan + GDP-alpha-D-mannose ⇌ mannan + GDP(2-) | intracellular | 2.4.1.- | MXAN_RS01470 or MXAN_RS02870 or MXAN_RS04950 or MXAN_RS04955 or MXAN_RS04985 or MXAN_RS06895 or MXAN_RS11415 or MXAN_RS16820 or MXAN_RS16890 or MXAN_RS22405 or MXAN_RS22410 or MXAN_RS22420 or MXAN_RS25875 or MXAN_RS34795 or epsU or epsH or epsD or epsA | -
GDP:D-mannose-1-phosphate guanylyltransferase | H(+) + GDP-alpha-D-mannose + phosphate ⇌ H(+) + GDP(2-) + alpha-D-mannose 1-phosphate(2-) | intracellular | 2.7.7.22 | MXAN_RS31500 or MetaCyc_GIWU_6449_MONOMER | -
GDP-6-deoxy-D-mannose:NADP+ 4-oxidoreductase | H(+) + GDP-4-dehydro-6-deoxy-alpha-D-mannose(2-) + NADPH ⇌ GDP-6-deoxy-alpha-D-mannose + NADP(+) | intracellular | 1.1.1.187, 1.1.1.281 | MetaCyc_GIWU_5290_MONOMER | -